AGORA2 Escherichia coli EC1735: Vitamin B12 metabolism
Organism: Escherichia coli EC1735
21 reactions and 16 genes.

1. adenosylcobinamide amidohydrolase, EC 3.5.1.90
   adenosyl-cobyric acid + 1-Aminopropan-2-ol ⇌ Adenosyl cobinamide + Water  (cytosol)
   Genes: WP_001322278.1

2. Adenosyl cobinamide kinase, EC 2.7.1.156
   Adenosyl cobinamide + ATP → Adenosyl cobinamide phosphate + ADP + proton  (cytosol)
   Genes: BE10_RS0126740 or (WP_000951872.1 or BE10_RS24145)

3. Adenosyl cobinamide phosphate guanyltransferase, EC 2.7.1.156
   Adenosyl cobinamide phosphate + GTP + proton → Adenosine-GDP-cobinamide + Diphosphate  (cytosol)
   Genes: 1005537.3.2658_35.peg

4. Adenosylcobalamin 5-phosphate synthase, EC 3.1.3.73
   Adenosine-GDP-cobinamide + N1-(alpha-D-ribosyl)-5,6-dimethylbenzimidazole → Adenosylcobalamin + GMP + proton  (cytosol)
   Genes: 1005537.3.2657_37.peg

5. cob(I)alamin adenosyltransferase, EC 2.5.1.17
   ATP + Cob(I)alamin + proton ⇌ Adenosylcobalamin + triphosphate(5-)  (cytosol)

6. Cobinamide adenyltransferase, EC 2.5.1.17
   ATP + Cobinamide + proton ⇌ Adenosyl cobinamide + triphosphate(5-)  (cytosol)
   Genes: BE10_RS20870 or BE10_RS16255

7. Adenosyl cobinamide kinase (GTP), EC 2.7.1.156
   Adenosyl cobinamide + GTP → Adenosyl cobinamide phosphate + GDP + proton  (cytosol)
   Genes: BE10_RS0126740 or (BE10_RS24145 or WP_000951872.1)

8. adenosylcobinamide-phosphate synthase, EC 6.3.1.10
   adenosyl-cobyric acid + 1-Aminopropan-2-ol + ATP → Adenosyl cobinamide + ADP + proton + hydrogenphosphate  (cytosol)
   Genes: 1005537.3.1509.peg

9. adenosylcobinamide-phosphate synthase, EC 6.3.1.10
   adenosyl-cobyric acid + D-1-Aminopropan-2-ol O-phosphate + ATP → Adenosyl cobinamide phosphate + ADP + proton + hydrogenphosphate  (cytosol)
   Genes: 1005537.3.1509.peg

10. precorrin-4 C11-methyltransferase, EC 2.1.1.133
   S-Adenosyl-L-methionine + cobalt-precorrin 4 → S-Adenosyl-L-homocysteine + cobalt-precorrin 5 + proton  (cytosol)

11. S adenosyl L methionine precorrin 1 C methyltransferase
   S-Adenosyl-L-methionine + Precorrin 1 ⇌ S-Adenosyl-L-homocysteine + dihydrosirohydrochlorin  (cytosol)
   Genes: BE10_RS05705

12. S adenosyl L methionine uroporphyrinogen III C methyltransferase
   S-Adenosyl-L-methionine + Uroporphyrinogen III ⇌ S-Adenosyl-L-homocysteine + proton + Precorrin 1  (cytosol)
   Genes: BE10_RS05705

13. sirohydrochlorin dehydrogenase (NAD), EC 1.3.1.76, 2.1.1.107
   dihydrosirohydrochlorin + Nicotinamide adenine dinucleotide → proton + Nicotinamide adenine dinucleotide - reduced + sirohydrochlorin  (cytosol)
   Genes: 1005537.3.4168_1.peg or 1005537.3.4168_1.peg

14. sirohydrochlorin ferrochelatase, EC 2.1.1.107, 1.3.1.76, 4.99.1.4
   Fe2+ + sirohydrochlorin → 3 proton + Siroheme  (cytosol)
   Genes: BE10_RS05705

15. precorrin-5 C1-methyltransferase, EC 2.1.1.-
   S-Adenosyl-L-methionine + cobalt-precorrin 5 + Water → Acetaldehyde + S-Adenosyl-L-homocysteine + cobalt-precorrin 6 + proton  (cytosol)

16. Oxygen Independent coproporphyrinogen-III oxidase, EC 1.3.99.22
   2 S-Adenosyl-L-methionine + Coproporphyrinogen III → 2 Carbon dioxide + 2 5-Deoxyadenosine + 2 L-methionine + Protoporphyrinogen IX  (cytosol)
   Genes: BE10_RS02880

17. protoporphyrinogen oxidase (anaerobic), EC 1.3.3.4
   3 Fumarate + Protoporphyrinogen IX → Protoporphyrin + 3 Succinate  (cytosol)
   Genes: BE10_RS02935

18. cob(II)yrinic acid a,c-diamide reductase, EC 1.16.8.1
   2 Cob(II)yrinate a,c diamide + Nicotinamide adenine dinucleotide - reduced → 2 Cob(I)yrinate a,c diamide + proton + Nicotinamide adenine dinucleotide  (cytosol)

19. cob(I)yrinic acid a,c-diamide adenosyltransferase, EC 2.5.1.17
   ATP + Cob(I)yrinate a,c diamide + proton → Adenosyl cobyrinate diamide + triphosphate(5-)  (cytosol)
   Genes: 1005537.3.1854_31.peg or 1005537.3.877_29.peg

20. L threonine kinase, EC 2.7.1.177
   ATP + L-threonine → ADP + proton + L-Threonine O-3-phosphate  (cytosol)

21. alpha-ribazole 5-phosphate phosphatase, EC 3.1.3.-
   N1-(5-Phospho-alpha-D-ribosyl)-5,6-dimethylbenzimidazole + Water → hydrogenphosphate + N1-(alpha-D-ribosyl)-5,6-dimethylbenzimidazole  (cytosol)
   Genes: BE10_RS21265